One subsystem of AGORA2 Acinetobacter baumannii Canada BC 5, a genome-scale metabolic model of Acinetobacter baumannii Canada BC 5, version 2.01: 12 reactions and 25 genes.

1. Acetyl-CoA:acetoacetyl-CoA transferase, reversible, EC 2.8.3.8
   Acetoacetyl-CoA + Acetate <=> Acetoacetate + Acetyl-CoA  (cytosol)
   Genes: ACINBC5_RS11495 and unknown gene

2. acetoin dehydrogenase complex, EC 2.3.1.190
   (R)-Acetoin + CoA + NAD+ <=> Acetaldehyde + Acetyl-CoA + H+ + NADH  (cytosol)
   Genes: ACINBC5_RS11340 and ACINBC5_RS11335 and ACINBC5_RS11330 and ACINBC5_RS11345

3. Acetyl-CoA:butyrate-CoA transferase, reversible, EC 2.8.3.8
   Acetate + Butanoyl-CoA <=> Acetyl-CoA + Butyrate  (cytosol)
   Genes: ACINBC5_RS11495 and unknown gene

4. acyl-CoA dehydrogenase (hexanoyl-CoA), EC 1.3.8.1
   H+ + trans-Hex-2-enoyl-CoA + NADH <=> Hexanoyl-CoA (n-C6:0CoA) + NAD+  (cytosol)
   Genes: ACINBC5_RS18505 or ACINBC5_RS21355 or ACINBC5_RS14350 or ACINBC5_RS12290 or ACINBC5_RS14970 or ACINBC5_RS18275

5. R R butanediol dehydrogenase, EC 1.1.1.4
   R R 2 3 Butanediol + NAD+ <=> (R)-Acetoin + H+ + NADH  (cytosol)
   Genes: ACINBC5_RS11355

6. Hydroxymethylglutaryl-CoA lyase, EC 4.1.3.4
   Hydroxymethylglutaryl-CoA => Acetoacetate + Acetyl-CoA  (cytosol)
   Genes: ACINBC5_RS09725 or ACINBC5_RS09480

7. malate decarboxylating oxidoreductase (decarboxylating), EC 1.1.1.83
   D-Malate + NAD+ => CO2 + NADH + Pyruvate  (cytosol)
   Genes: ACINBC5_RS06565 and ACINBC5_RS06565

8. acetoacetyl-CoA reductase reversible
   Acetoacetyl-CoA + H+ + NADPH => (S)-3-hydroxybutanoyl-CoA(4-) + NADP+  (cytosol)
   Genes: ACINBC5_RS09655

9. (S)-3-Hydroxybutanoyl-coa[c] 3-epimerase, EC 5.1.2.3
   (S)-3-hydroxybutanoyl-CoA(4-) <=> (R)-3-hydroxybutanoyl-CoA(4-)  (cytosol)
   Genes: ACINBC5_RS17740 or ACINBC5_RS22420

10. (S,S)-Butane-2,3-diol:NAD+ oxidoreductase, EC 1.1.1.76
   (S,S)-2,3-Butanediol + NAD+ <=> (S)-Acetoin + H+ + NADH  (cytosol)
   Genes: ACINBC5_RS11355 or ACINBC5_RS11350

11. acyl-CoA dehydrogenase (butanoyl-CoA), EC 1.3.8.1
   crotonoyl-CoA(4-) + H+ + NADH <=> Butanoyl-CoA + NAD+  (cytosol)
   Genes: (ACINBC5_RS12290 or ACINBC5_RS21355 or ACINBC5_RS14350 or ACINBC5_RS14970 or ACINBC5_RS18275 or ACINBC5_RS18505) or (ACINBC5_RS13605 or ACINBC5_RS09615 or ACINBC5_RS21325 or ACINBC5_RS07890 or ACINBC5_RS09670)

12. acyl-CoA dehydrogenase (butanoyl-CoA)
   Butanoyl-CoA + FAD => crotonoyl-CoA(4-) + FADH2  (cytosol)
   Genes: ACINBC5_RS09745

Subsystem: Butanoate metabolism